Helicobacter pylori 26695 SEED model (ModelSEED/ProjectNotebooks): Heme and Siroheme Biosynthesis
Organism: Helicobacter pylori 26695
9 reactions and 8 genes.

1. 5-Aminolevulinate hydro-lyase(adding 5-aminolevulinate and (rxn00029), EC 4.2.1.24
   2 5-Aminolevulinate -> 2 H2O + H+ + Porphobilinogen  (cytosol)
   Genes: peg.160

2. Porphobilinogen ammonia-lyase (polymerizing) (rxn00060), EC 2.5.1.61
   H2O + 4 Porphobilinogen -> 4 NH3 + Hydroxymethylbilane  (cytosol)
   Genes: peg.233

3. Hydroxymethylbilane hydro-lyase(cyclizing) (rxn02264), EC 4.2.1.75
   Hydroxymethylbilane <-> H2O + UroporphyrinogenIII  (cytosol)
   Genes: peg.1212

4. Uroporphyrinogen-III carboxy-lyase (rxn02288), EC 4.1.1.37
   4 H+ + UroporphyrinogenIII <-> 4 CO2 + CoproporphyrinogenIII  (cytosol)
   Genes: peg.597

5. coproporphyrinogen-III:S-adenosyl-L-methionine (rxn04704), EC 1.3.99.22
   2 S-Adenosyl-L-methionine + CoproporphyrinogenIII <-> 2 CO2 + 2 L-Methionine + ProtoporphyrinogenIX + 2 5'-Deoxyadenosine  (cytosol)
   Genes: peg.657

6. Uroporphyrinogen I carboxy-lyase (rxn03384), EC 4.1.1.37
   4 H+ + UroporphyrinogenI <-> 4 CO2 + CoproporphyrinogenI  (cytosol)
   Genes: peg.597

7. L-glutamate-semialdehyde: NADP+ (rxn06591), EC 1.2.1.70
   NADPH + H+ + L-Glutamyl-tRNA-Glu <-> NADP + L-Glutamate1-semialdehyde + tRNA-Glu  (cytosol)
   Genes: peg.235

8. (S)-4-Amino-5-oxopentanoate 4,5-aminomutase (rxn01629), EC 5.4.3.8
   5-Aminolevulinate <-> L-Glutamate1-semialdehyde  (cytosol)
   Genes: peg.302

9. Protoporphyrin ferro-lyase (rxn00224), EC 4.99.1.1
   Protoporphyrin + Fe2+ <-> Heme + 2 H+  (cytosol)
   Genes: peg.372